Purine synthesis in Bradyrhizobium japonicum USDA 6
Subsystem of AGORA2 Bradyrhizobium japonicum USDA 6, a genome-scale metabolic model of Bradyrhizobium japonicum USDA 6, version 2.01. It holds 11 reactions and 13 genes.

- N6-(1,2-Dicarboxyethyl)-AMP <-> AMP + Fumarate in the cytosol. adenylsuccinate lyase (EC 4.3.2.2), encoded by 1037409.3.peg.4069. Rhea 16856; KEGG R01083; MetaNetX MNXR95493.
- (S)-2-[5-Amino-1-(5-phospho-D-ribosyl)imidazole-4-carboxamido]succinate <-> 5-Amino-1-(5-Phospho-D-ribosyl)imidazole-4-carboxamide + Fumarate in the cytosol. adenylosuccinate lyase (EC 4.3.2.2), encoded by 1037409.3.peg.4069. MetaNetX MNXR95494.
- 10-Formyltetrahydrofolate + 5-Amino-1-(5-Phospho-D-ribosyl)imidazole-4-carboxamide <-> 5-Formamido-1-(5-phospho-D-ribosyl)imidazole-4-carboxamide + 5,6,7,8-Tetrahydrofolate in the cytosol. Phosphoribosylaminoimidazolecarboxamide Formyltransferase (EC 2.1.2.3), encoded by 1037409.3.555_12.peg. Rhea 22195; KEGG R04560; MetaNetX MNXR95639.
- H2O + IMP <-> 5-Formamido-1-(5-phospho-D-ribosyl)imidazole-4-carboxamide in the cytosol. IMP Cyclohydrolase (EC 2.1.2.3, 3.5.4.10), encoded by 1037409.3.555_12.peg. Rhea 18448; KEGG R01127; MetaNetX MNXR100783.
- L-glutamine + H2O + 5-Phospho-alpha-D-ribose 1-diphosphate -> L-glutamate + Diphosphate + 5-Phospho-beta-D-ribosylamine in the cytosol. Glutamine Phosphoribosyldiphosphate Amidotransferase (EC 2.4.2.14), encoded by 1037409.3.5792.peg. Rhea 14908; KEGG R01072; MetaNetX MNXR100287.
- ATP + Glycine + 5-Phospho-beta-D-ribosylamine -> ADP + N1-(5-Phospho-D-ribosyl)glycinamide + H+ + phosphate in the cytosol. phosphoribosylglycinamide synthetase (EC 6.3.4.13), encoded by 1037409.3.1810.peg. MetaNetX MNXR69784.
- 10-Formyltetrahydrofolate + N1-(5-Phospho-D-ribosyl)glycinamide -> N2-Formyl-N1-(5-phospho-D-ribosyl)glycinamide + H+ + 5,6,7,8-Tetrahydrofolate in the cytosol. phosphoribosylglycinamide formyltransferase, irreversible (EC 2.1.2.2), encoded by 1037409.3.5714_3.peg. MetaNetX MNXR2551.
- ATP + N2-Formyl-N1-(5-phospho-D-ribosyl)glycinamide + L-glutamine + H2O -> ADP + 2-(Formamido)-N1-(5-phospho-D-ribosyl)acetamidine + L-glutamate + H+ + phosphate in the cytosol. Phosphoribosylformylglycinamidine Synthase (EC 6.3.5.3), encoded by 1037409.3.4027_7.peg or 1037409.3.4029_6.peg or 1037409.3.4036_5.peg. MetaNetX MNXR103165.
- ATP + 2-(Formamido)-N1-(5-phospho-D-ribosyl)acetamidine -> ADP + 5-amino-1-(5-phospho-D-ribosyl)imidazole + 2 H+ + phosphate in the cytosol. phosphoribosylaminoimidazole synthase (EC 6.3.3.1), encoded by 1037409.3.5715_8.peg. MetaNetX MNXR103157.
- 5-amino-1-(5-phospho-D-ribosyl)imidazole + ATP + Bicarbonate -> 5-amino-1-(5-phospho-D-ribosyl)imidazole-4-carboxylate + ADP + H+ + phosphate in the cytosol. Phosphoribosylaminoimidazole carboxylase (EC 4.1.1.21), encoded by 1037409.3.2318_9.peg or 1037409.3.2319_22.peg. MetaNetX MNXR79878.
- 5-amino-1-(5-phospho-D-ribosyl)imidazole-4-carboxylate + L-aspartate + ATP -> (S)-2-[5-Amino-1-(5-phospho-D-ribosyl)imidazole-4-carboxamido]succinate + ADP + H+ + phosphate in the cytosol. phosphoribosylaminoimidazolesuccinocarboxamide synthase (EC 6.3.2.6), encoded by 1037409.3.4026_10.peg or 1037409.3.832_10.peg. MetaNetX MNXR103158.